gluconeogenesis III in an organism or community that the file does not name
Subsystem of filtered-Reactions.tbl (DriesClose/Validation-PaRMMoSaHN), a genome-scale metabolic model of an organism or community that the file does not name. It holds 19 reactions and 12 genes.

- Pyruvate + ATP + H2CO3 -> Phosphate + H+ + ADP + Oxaloacetate in the cytosol. Pyruvate:carbon-dioxide ligase (ADP-forming) (EC 6.4.1.1), encoded by KDHFCO_03370.
- 2-Phospho-D-glycerate <-> H2O + Phosphoenolpyruvate in the cytosol. 2-phospho-D-glycerate hydro-lyase (phosphoenolpyruvate-forming) (EC 4.2.1.11), encoded by KDHFCO_01500 or KDHFCO_01505 or KDHFCO_03280.
- H2O + D-fructose-1,6-bisphosphate -> Phosphate + D-fructose-6-phosphate in the cytosol. D-Fructose-1,6-bisphosphate 1-phosphohydrolase (EC 3.1.3.11), encoded by KDHFCO_01395.
- D-glucose-6-phosphate <-> D-fructose-6-phosphate in the cytosol. D-glucose-6-phosphate aldose-ketose-isomerase (EC 5.3.1.9), encoded by KDHFCO_12730.
- beta-D-Glucose 6-phosphate <-> D-fructose-6-phosphate in the cytosol. beta-D-Glucose 6-phosphate ketol-isomerase (EC 5.3.1.9), encoded by KDHFCO_12730.
- D-fructose-1,6-bisphosphate <-> Glycerone-phosphate + Glyceraldehyde3-phosphate in the cytosol. D-fructose-1,6-bisphosphate D-glyceraldehyde-3-phosphate-lyase (glycerone-phosphate-forming) (EC 4.1.2.13, 4.1.2.7), encoded by KDHFCO_11230.
- Glyceraldehyde3-phosphate <-> Glycerone-phosphate in the cytosol. D-glyceraldehyde-3-phosphate aldose-ketose-isomerase (EC 5.3.1.1), encoded by KDHFCO_07435.
- Sedoheptulose 1,7-bisphosphate <-> Glycerone-phosphate + D-Erythrose4-phosphate in the cytosol. Sedoheptulose 1,7-bisphosphate D-glyceraldehyde-3-phosphate-lyase (EC 4.1.2.13, 4.1.2.7), encoded by KDHFCO_11230.
- D-fructose-1-phosphate <-> Glycerone-phosphate + D-Glyceraldehyde in the cytosol. D-Fructose 1-phosphate D-glyceraldehyde-3-phosphate-lyase (EC 4.1.2.13, 4.1.2.7), encoded by KDHFCO_11230.
- 1,6-di-O-phosphonato-beta-D-fructofuranose <-> Glycerone-phosphate + Glyceraldehyde3-phosphate in the cytosol. beta-D-fructose-1,6-bisphosphate D-glyceraldehyde-3-phosphate-lyase (glycerone-phosphate-forming) (EC 4.1.2.13, 4.1.2.7), encoded by KDHFCO_11230.
- Phosphate + NAD + Glyceraldehyde3-phosphate <-> H+ + NADH + 1,3-Bisphospho-D-glycerate in the cytosol. D-Glyceraldehyde-3-phosphate:NAD+ oxidoreductase(phosphorylating) (EC 1.2.1.12), encoded by KDHFCO_02840 or KDHFCO_13210.
- ATP + 3-Phosphoglycerate <-> ADP + 1,3-Bisphospho-D-glycerate in the cytosol. ATP:3-phospho-D-glycerate 1-phosphotransferase (EC 2.7.2.3), encoded by KDHFCO_01325.
- H2O + DPG -> Phosphate + 2 H+ + 3-Phosphoglycerate in the cytosol. 2,3-bisphospho-D-glycerate 2-phosphohydrolase (EC 5.4.2.11, 3.1.3.13), encoded by KDHFCO_01880.
- 2-Phospho-D-glycerate <-> 3-Phosphoglycerate in the cytosol. 2-Phospho-D-glycerate 2,3-phosphomutase (EC 5.4.2.11, 3.1.3.13), encoded by KDHFCO_01880.
- D-glucose-6-phosphate <-> beta-D-Glucose 6-phosphate in the cytosol. alpha-D-Glucose 6-phosphate ketol-isomerase (EC 5.3.1.9), encoded by KDHFCO_12730.
- 3-Phospho-D-erythronate <-> H2O + Phosphoenol-4-deoxy-3-tetrulosonate in the cytosol. 3-Phospho-D-erythronate hydro-lyase (EC 4.2.1.11), encoded by KDHFCO_01500 or KDHFCO_01505 or KDHFCO_03280.
- 6-O-phosphonato-alpha-D-glucopyranose <-> 6-O-phosphonato-beta-D-fructofuranose in the cytosol. alpha-D-Glucose 6-phosphate ketol-isomerase (EC 5.3.1.9), encoded by KDHFCO_12730.
- H2O + 1,6-di-O-phosphonato-beta-D-fructofuranose -> Phosphate + 6-O-phosphonato-beta-D-fructofuranose in the cytosol. beta-D-Fructose 1,6-bisphosphate 1-phosphohydrolase (EC 3.1.3.11), encoded by KDHFCO_01395.
- H2O + 1,6-di-O-phosphonato-beta-D-fructofuranose -> Phosphate + D-fructose-6-phosphate in the cytosol. Fructose-bisphosphatase (EC 3.1.3.11), encoded by KDHFCO_01395.